AGORA2 Enterococcus faecium EnGen0308: Glutathione metabolism
Organism: Enterococcus faecium EnGen0308
7 reactions and 10 genes.

1. Alanyl Aminopeptidase (Cys-Gly) (AMPTASECG), EC 3.4.11.1, 3.4.11.2, 3.4.11.23, 3.4.13.-, 3.4.13.18
   L-cysteinylglycine + H2O => L-cysteine + Glycine  (cytosol)
   Genes: UK5_RS03900 or UK5_RS03655 or UK5_RS06185

2. Gamma-Glutamylcysteine Synthetase (GLUCYS), EC 6.3.2.2
   ATP + L-cysteine + L-glutamate => ADP + gamma-L-Glutamyl-L-cysteine + H+ + phosphate  (cytosol)
   Genes: UK5_RS13795

3. Glutathione Synthetase (GTHS), EC 6.3.2.3
   ATP + gamma-L-Glutamyl-L-cysteine + Glycine => ADP + Reduced glutathione + H+ + phosphate  (cytosol)
   Genes: UK5_RS13795

4. glutathione:NADP+ oxidoreductase (CoA-acylating) (GLTNOR)
   CoA + Reduced glutathione + NADP+ <=> CoA-glutathione + NADPH  (cytosol)
   Genes: UK5_RS11245 or UK5_RS12655 or WP_010731075.1

5. Glutathione: 15-HPETE oxidoreductase (GOR)
   15(S)-HPETE(1-) + 2 Reduced glutathione <=> Oxidized glutathione + H2O + (15S)-15-Hydroxy-5,8,11-cis-13-trans-eicosatetraenoate  (cytosol)
   Genes: E6A31_RS02015

6. glutathione disulfide reductase (GTHRD), EC 1.8.1.7
   2 Reduced glutathione + NADP+ <=> Oxidized glutathione + H+ + NADPH  (cytosol)
   Genes: UK5_RS14425 or WP_002319424.1

7. Glutathione Peroxidase (GTHP), EC 1.11.1.9
   2 Reduced glutathione + Hydrogen peroxide => Oxidized glutathione + 2 H2O  (cytosol)
   Genes: E6A31_RS02015 or E6A31_RS02015